A KEGG organism pathway
Organism: Streptococcus pneumoniae OXC141 (serotype 3) (Prokaryotes > Bacteria > Bacilli > Streptococcus)
The steps and any description are KEGG's general ones. This genome's genes are matched to them by orthology.

## Reactions
* Protoporphyrin => Heme. Protoporphyrin + Fe2+ <=> Heme + 2 H+ (R00310, EC 4.98.1.1). Catalysed by protoporphyrin/coproporphyrin ferrochelatase: hemH (SPNOXC09090).
* Coproporphyrin III => Fe-coproporphyrin III. Fe-coproporphyrin III + 2 H+ <=> Coproporphyrin III + Fe2+ (R11329, EC 4.99.1.9). Catalysed by protoporphyrin/coproporphyrin ferrochelatase: hemH.

This pathway is Porphyrin metabolism - Streptococcus pneumoniae OXC141 (serotype 3).
KEGG pathway snx00860
Class: Metabolism > Metabolism of cofactors and vitamins
